De Novo Triacylglycerol Biosynthesis TG(a-21:0/i-16:0/8:0) (PW148209)

Organism: Mus musculus
Category: Metabolic
Propagated by homology from PW039419

Description
A triglyceride (TG, triacylglycerol, TAG, or triacylglyceride) is an ester derived from glycerol and three fatty acids. Triglycerides are the main constituents of body fat in humans and other animals, as well as vegetable fat. They are also present in the blood to enable the bidirectional transference of adipose fat and blood glucose from the liver, and are a major component of human skin oils. (Wikipedia) De novo biosynthesis of triglycerides is also known as the phosphatidic acid pathway, and it is mainly associated with the liver and adipose tissue. All membrane-localized enzymes are coloured dark green in the image. First, dihydroxyacetone phosphate (or glycerone phosphate) from glycolysis is used by the cytosolic enzyme glycerol-3-phosphate dehydrogenase [NAD(+)] to synthesize sn-glycerol 3-phosphate. Second, the mitochondrial outer membrane enzyme glycerol-3-phosphate acyltransferase esterifies an acyl-group to the sn-1 position of sn-glycerol 3-phosphate to form 1-acyl-sn-glycerol 3-phosphate (lysophosphatidic acid or LPA). The next three steps are localized to the endoplasmic reticulum membrane. The enzyme 1-acyl-sn-glycerol-3-phosphate acyltransferase converts LPA into phosphatidic acid (1,2-diacyl-sn-glycerol 3-phosphate) by esterifying an acyl-group to the sn-2 position of the glycerol backbone. Next, magnesium-dependent phosphatidate phosphatase catalyzes the conversion of phosphatidic acid into diacylglycerol. Last, the enzyme diacylglycerol O-acyltransferase synthesizes triacylglycerol from diacylglycerol and a fatty acyl-CoA.

Proteins
Glycerol-3-phosphate dehydrogenase [NAD(+)], cytoplasmic (Gpd1, P13707)

Metabolites
Anteisoheneicosanoyl-CoA; Coenzyme A; DG(a-21:0/i-16:0/0:0); Dihydroxyacetone phosphate; Glycerol 3-phosphate; Hydrogen Ion; Isohexadecanoyl-CoA; LysoPA(a-21:0/0:0); NAD; NADH; Octanoyl-CoA; PA(a-21:0/i-16:0); Phosphate; TG(a-21:0/i-16:0/8:0); Water

Reactions among these elements
1. Dihydroxyacetone phosphate + NADH => Glycerol 3-phosphate + NAD; catalysed by Glycerol-3-phosphate dehydrogenase [NAD(+)], cytoplasmic (Gpd1)
2. Anteisoheneicosanoyl-CoA + Glycerol 3-phosphate => Coenzyme A + LysoPA(a-21:0/0:0); catalysed by Glycerol-3-phosphate acyltransferase (Gpam)
3. LysoPA(a-21:0/0:0) + Isohexadecanoyl-CoA => Coenzyme A + PA(a-21:0/i-16:0); catalysed by 1-Acyl-sn-glycerol-3-phosphate acyltransferase (Agpat2)
4. PA(a-21:0/i-16:0) + Water => DG(a-21:0/i-16:0/0:0) + Phosphate; catalysed by Phosphatidate phosphatase (Lpin1)
5. DG(a-21:0/i-16:0/0:0) + Octanoyl-CoA => TG(a-21:0/i-16:0/8:0) + Coenzyme A; catalysed by Diacylglycerol O-acyltransferase